# Cardiolipin Biosynthesis CL(10:0/i-12:0/a-17:0/i-19:0) (SMP0180407, PW182099)

Organism: Homo sapiens
Category: Metabolic

## Summary
Cardiolipin (CL) is an important component of the inner mitochondrial membrane where it constitutes about 20% of the total lipid composition. It is essential for the optimal function of numerous enzymes that are involved in mitochondrial energy metabolism (Wikipedia). Cardiolipin biosynthesis occurs mainly in the mitochondria, but there also exists an alternative synthesis route for CDP-diacylglycerol that takes place in the endoplasmic reticulum. This second route may supplement this pathway. All membrane-localized enzymes are coloured dark green in the image. First, dihydroxyacetone phosphate (or glycerone phosphate) from glycolysis is used by the cytosolic enzyme glycerol-3-phosphate dehydrogenase [NAD(+)] to synthesize sn-glycerol 3-phosphate. Second, the mitochondrial outer membrane enzyme glycerol-3-phosphate acyltransferase esterifies an acyl-group to the sn-1 position of sn-glycerol 3-phosphate to form 1-acyl-sn-glycerol 3-phosphate (lysophosphatidic acid or LPA). Third, the enzyme 1-acyl-sn-glycerol-3-phosphate acyltransferase converts LPA into phosphatidic acid (PA or 1,2-diacyl-sn-glycerol 3-phosphate) by esterifying an acyl-group to the sn-2 position of the glycerol backbone. PA is then transferred to the inner mitochondrial membrane to continue cardiolipin synthesis. Fourth, magnesium-dependent phosphatidate cytidylyltransferase catalyzes the conversion of PA into CDP-diacylglycerol. Fifth, CDP-diacylglycerol--glycerol-3-phosphate 3-phosphatidyltransferase synthesizes phosphatidylglycerophosphate (PGP). Sixth, phosphatidylglycerophosphatase and protein-tyrosine phosphatase dephosphorylates PGP to form phosphatidylglycerol (PG). Last, cardiolipin synthase catalyzes the synthesis of cardiolipin by transferring a phosphatidyl group from a second CDP-diacylglycerol to PG. It requires a divalent metal cation cofactor.

## Proteins
Glycerol-3-phosphate dehydrogenase [NAD(+)], cytoplasmic (GPD1, P21695); 1-Acyl-sn-glycerol-3-phosphate acyltransferase epsilon (AGPAT5, Q9NUQ2); Phosphatidate cytidylyltransferase 2 (CDS2, O95674); CDP-diacylglycerol--glycerol-3-phosphate 3-phosphatidyltransferase, mitochondrial (PGS1, Q32NB8); Phosphatidylglycerophosphatase and protein-tyrosine phosphatase 1 (PTPMT1, Q8WUK0); Cardiolipin synthase (CRLS1, Q9UJA2); Glycerol-3-phosphate acyltransferase

## Genes in the diagram
GPAM

## Metabolites
CDP-DG(a-17:0/i-19:0); Coenzyme A; Cytidine monophosphate; Cytidine triphosphate; Decanoyl-CoA; Dihydroxyacetone phosphate; Glycerol 3-phosphate; Hydrogen Ion; Isododecanoyl-CoA; LysoPA(10:0/0:0); NAD; NADH; PA(10:0/i-12:0); PG(16:0/16:0); Phosphate; Pyrophosphate; Water

## Reactions among these elements
1. Dihydroxyacetone phosphate + NADH => Glycerol 3-phosphate + NAD; catalyst: Glycerol-3-phosphate dehydrogenase [NAD(+)], cytoplasmic (GPD1)
2. Decanoyl-CoA + Glycerol 3-phosphate => Coenzyme A + LysoPA(10:0/0:0); catalyst: Glycerol-3-phosphate acyltransferase (GPAM), glycerol-3-phosphate acyltransferase
3. LysoPA(10:0/0:0) + Isododecanoyl-CoA => Coenzyme A + PA(10:0/i-12:0); catalyst: 1-Acyl-sn-glycerol-3-phosphate acyltransferase epsilon

## References
PMID 16678169, PMID 21173190, PMID 22409430, PMID 18238778, PMID 16460752, PMID 24549054, PMID 7772607, PMID 14702039, PMID 17974005